A KEGG organism pathway
Organism: Mycobacterium avium subsp. paratuberculosis K-10 (Prokaryotes > Bacteria > Actinomycetota > Mycobacterium)
The steps and any description are KEGG's general ones. This genome's genes are matched to them by orthology.

## Reactions
  Dolichyl phosphate D-mannose + [Protein]-L-serine <=> Dolichyl phosphate + G13027 (R07620, EC 2.4.1.109). Catalysed by dolichyl-phosphate-mannose-protein mannosyltransferase: MAP_0943c.

Name of this pathway: Other types of O-glycan biosynthesis - Mycobacterium avium subsp. paratuberculosis K-10
KEGG pathway mpa00514
Class: Metabolism > Glycan biosynthesis and metabolism

O-linked glycosylation is the attachment of monosaccharides to the hydroxyl groups of amino acids, mostly serine and threonine, and is found in eukaryotes, archaea and bacteria. O-glycans exhibit diverse types of modifications where the innermost monosaccharide is N-acetylgalactosamine (map00512), mannose in mammals (map00515), and others (this map) including N-acetylglucosamine, fucose, glucose, galactose, mannose in yeast and arabinose in plants.
